Pathway: Carbon metabolism - Sphingomonas naphthae
KEGG pathway snap01200
Organism: Sphingomonas naphthae (Prokaryotes > Bacteria > Alphaproteobacteria > Sphingomonas)
Projected from a reference pathway through KEGG orthologs, so not all of it need apply to this organism.
Class: Pathway map

Carbon metabolism is the most basic aspect of life. This map presents an overall view of central carbon metabolism, where the number of carbons is shown for each compound denoted by a circle, excluding a cofactor (CoA, CoM, THF, or THMPT) that is replaced by an asterisk. The map contains carbon utilization pathways of glycolysis (map00010), pentose phosphate pathway (map00030), and citrate cycle (map00020), and six known carbon fixation pathways (map00710 and map00720) as well as some pathways of methane metabolism (map00680). The six carbon fixation pathways are: (1) reductive pentose phosphate cycle (Calvin cycle) in plants and cyanobacteria that perform oxygenic photosynthesis, (2) reductive citrate cycle in photosynthetic green sulfur bacteria and some chemolithoautotrophs, (3) 3-hydroxypropionate bi-cycle in photosynthetic green nonsulfur bacteria, two variants of 4-hydroxybutyrate pathways in Crenarchaeota called (4) hydroxypropionate-hydroxybutyrate cycle and (5) dicarboxylate-hydroxybutyrate cycle, and (6) reductive acetyl-CoA pathway in methanogenic bacteria.

Glycolysis (Embden-Meyerhof pathway), glucose => pyruvate (module M00001, complete in this genome):
1) alpha-D-Glucose => alpha-D-Glucose 6-phosphate. ATP + alpha-D-Glucose <=> ADP + alpha-D-Glucose 6-phosphate (R01786, EC 2.7.1.2). Catalysed by glucokinase: glk (PQ455_12370).
2) alpha-D-Glucose 6-phosphate <=> D-Fructose 6-phosphate (R13199, EC 5.3.1.9). Catalysed by glucose-6-phosphate isomerase: pgi (PQ455_06785).
3) D-Fructose 6-phosphate => D-Fructose 1,6-bisphosphate. ATP + D-Fructose 6-phosphate <=> ADP + D-Fructose 1,6-bisphosphate (R00756, EC 2.7.1.11). Catalysed by ATP-dependent phosphofructokinase / diphosphate-dependent phosphofructokinase: PQ455_01050.
4) D-Fructose 1,6-bisphosphate <=> Glycerone phosphate + D-Glyceraldehyde 3-phosphate (R01068, EC 4.1.2.13). Catalysed by fructose-bisphosphate aldolase, class I: PQ455_06260.
5) Glycerone phosphate <=> D-Glyceraldehyde 3-phosphate. D-Glyceraldehyde 3-phosphate <=> Glycerone phosphate (R01015, EC 5.3.1.1). Catalysed by triosephosphate isomerase (TIM): tpiA (PQ455_06880).
6) D-Glyceraldehyde 3-phosphate <=> 3-Phospho-D-glyceroyl phosphate. D-Glyceraldehyde 3-phosphate + Orthophosphate + NAD+ <=> 3-Phospho-D-glyceroyl phosphate + NADH + H+ (R01061, EC 1.2.1.12). Catalysed by glyceraldehyde 3-phosphate dehydrogenase (phosphorylating): gap (PQ455_06240).
7) 3-Phospho-D-glyceroyl phosphate <=> 3-Phospho-D-glycerate. ATP + 3-Phospho-D-glycerate <=> ADP + 3-Phospho-D-glyceroyl phosphate (R01512, EC 2.7.2.3). Catalysed by phosphoglycerate kinase: PQ455_06250.
8) 3-Phospho-D-glycerate <=> 2-Phospho-D-glycerate. 2-Phospho-D-glycerate <=> 3-Phospho-D-glycerate (R01518, EC 5.4.2.11). Catalysed by 2,3-bisphosphoglycerate-dependent phosphoglycerate mutase: gpmA (PQ455_17765); 2,3-bisphosphoglycerate-dependent phosphoglycerate mutase: PQ455_08255.
9) 2-Phospho-D-glycerate <=> Phosphoenolpyruvate. 2-Phospho-D-glycerate <=> Phosphoenolpyruvate + H2O (R00658, EC 4.2.1.11). Catalysed by enolase 1/2/3: eno (PQ455_18530).
10) Phosphoenolpyruvate => Pyruvate. ATP + Pyruvate <=> ADP + Phosphoenolpyruvate (R00200, EC 2.7.1.40). Catalysed by pyruvate kinase: pyk (PQ455_13085).

Citrate cycle (TCA cycle, Krebs cycle) (module M00009, complete in this genome):
1) Acetyl-CoA + Oxaloacetate <=> Citrate. Citrate + CoA <=> Acetyl-CoA + H2O + Oxaloacetate (R00351, EC 2.3.3.1). Catalysed by citrate synthase: PQ455_09015.
2) Citrate => Isocitrate. Citrate <=> cis-Aconitate + H2O (R01325, EC 4.2.1.3). Catalysed by aconitate hydratase: acnA (PQ455_18395); aconitate hydratase 2 / 2-methylisocitrate dehydratase: PQ455_16050. Then: Isocitrate <=> cis-Aconitate + H2O (R01900, EC 4.2.1.3). Catalysed by aconitate hydratase: acnA; aconitate hydratase 2 / 2-methylisocitrate dehydratase: PQ455_16050. Alternatively: Citrate <=> Isocitrate (R01324, EC 4.2.1.3). Catalysed by aconitate hydratase: acnA; aconitate hydratase 2 / 2-methylisocitrate dehydratase: PQ455_16050.
3) Isocitrate => 2-Oxoglutarate. Isocitrate + NADP+ <=> Oxalosuccinate + NADPH + H+ (R01899, EC 1.1.1.42). Catalysed by isocitrate dehydrogenase: PQ455_07670. Then: Oxalosuccinate <=> 2-Oxoglutarate + CO2 (R00268, EC 1.1.1.42). Catalysed by isocitrate dehydrogenase: PQ455_07670. Alternatively: Isocitrate + NADP+ <=> 2-Oxoglutarate + CO2 + NADPH + H+ (R00267, EC 1.1.1.42). Catalysed by isocitrate dehydrogenase: PQ455_07670.
4) 2-Oxoglutarate + Enzyme N6-(lipoyl)lysine => [Dihydrolipoyllysine-residue succinyltransferase] S-succinyldihydrolipoyllysine. 2-Oxoglutarate + Thiamin diphosphate <=> 3-Carboxy-1-hydroxypropyl-ThPP + CO2 (R00621, EC 1.2.4.2). Catalysed by 2-oxoglutarate dehydrogenase E1 component: PQ455_02275. Then: 3-Carboxy-1-hydroxypropyl-ThPP + Enzyme N6-(lipoyl)lysine <=> [Dihydrolipoyllysine-residue succinyltransferase] S-succinyldihydrolipoyllysine + Thiamin diphosphate (R03316, EC 1.2.4.2). Catalysed by 2-oxoglutarate dehydrogenase E1 component: PQ455_02275. Alternatively: 2-Oxoglutarate + Enzyme N6-(lipoyl)lysine <=> [Dihydrolipoyllysine-residue succinyltransferase] S-succinyldihydrolipoyllysine + CO2 (R01700, EC 1.2.4.2). Catalysed by 2-oxoglutarate dehydrogenase E1 component: PQ455_02275.
5) [Dihydrolipoyllysine-residue succinyltransferase] S-succinyldihydrolipoyllysine => Succinyl-CoA + Enzyme N6-(dihydrolipoyl)lysine. Succinyl-CoA + Enzyme N6-(dihydrolipoyl)lysine <=> CoA + [Dihydrolipoyllysine-residue succinyltransferase] S-succinyldihydrolipoyllysine (R02570, EC 2.3.1.61). Catalysed by 2-oxoglutarate dehydrogenase E2 component (dihydrolipoamide succinyltransferase): odhB (PQ455_02270), PQ455_04480, PQ455_11410.
6) Enzyme N6-(dihydrolipoyl)lysine => Enzyme N6-(lipoyl)lysine. Enzyme N6-(dihydrolipoyl)lysine + NAD+ <=> Enzyme N6-(lipoyl)lysine + NADH + H+ (R07618, EC 1.8.1.4). Catalysed by dihydrolipoyl dehydrogenase: lpdA (PQ455_02260), lpdA (PQ455_15210).
7) Succinyl-CoA <=> Succinate. ATP + Succinate + CoA <=> ADP + Orthophosphate + Succinyl-CoA (R00405, EC 6.2.1.5). Catalysed by succinyl-CoA synthetase alpha subunit: sucD (PQ455_02280); succinyl-CoA synthetase beta subunit: sucC (PQ455_16305).
8) Succinate <=> Fumarate. Quinone + Succinate <=> Hydroquinone + Fumarate (R02164, EC 1.3.5.1). Catalysed by succinate dehydrogenase flavoprotein subunit: sdhA (PQ455_15360); succinate dehydrogenase iron-sulfur subunit: PQ455_00265; succinate dehydrogenase cytochrome b subunit: sdhC (PQ455_15350); succinate dehydrogenase membrane anchor subunit: sdhD (PQ455_15355).
9) Fumarate <=> (S)-Malate. (S)-Malate <=> Fumarate + H2O (R01082, EC 4.2.1.2). Catalysed by fumarate hydratase, class I: PQ455_12090; fumarate hydratase, class II: fumC (PQ455_14135).
10) (S)-Malate <=> Oxaloacetate. (S)-Malate + NAD+ <=> Oxaloacetate + NADH + H+ (R00342, EC 1.1.1.37). Catalysed by malate dehydrogenase: mdh (PQ455_02290).

Pentose phosphate pathway, non-oxidative phase, fructose-6P => ribose-5P (module M00007, complete in this genome):
1) D-Fructose 6-phosphate + D-Glyceraldehyde 3-phosphate <=> D-Erythrose 4-phosphate + D-Xylulose 5-phosphate (R01067, EC 2.2.1.1). Catalysed by transketolase: tkt (PQ455_06235).
2) D-Erythrose 4-phosphate + D-Fructose 6-phosphate <=> Sedoheptulose 7-phosphate + D-Glyceraldehyde 3-phosphate. Sedoheptulose 7-phosphate + D-Glyceraldehyde 3-phosphate <=> D-Erythrose 4-phosphate + D-Fructose 6-phosphate (R08575, EC 2.2.1.2). Catalysed by transaldolase: fsa (PQ455_06650).
3) Sedoheptulose 7-phosphate + D-Glyceraldehyde 3-phosphate <=> D-Ribose 5-phosphate + D-Xylulose 5-phosphate (R01641, EC 2.2.1.1). Catalysed by transketolase: tkt.
4) D-Xylulose 5-phosphate <=> D-Ribulose 5-phosphate. D-Ribulose 5-phosphate <=> D-Xylulose 5-phosphate (R01529, EC 5.1.3.1). Catalysed by ribulose-phosphate 3-epimerase: rpe (PQ455_16440).
5) D-Ribulose 5-phosphate <=> D-Ribose 5-phosphate. D-Ribose 5-phosphate <=> D-Ribulose 5-phosphate (R01056, EC 5.3.1.6). Catalysed by ribose 5-phosphate isomerase B: rpiB (PQ455_05715).

Glyoxylate cycle (module M00012, complete in this genome):
1) Acetyl-CoA + Oxaloacetate <=> Citrate. Reaction R00351 (PQ455_09015), as in step 1 of module M00009.
2) Citrate => cis-Aconitate. Reaction R01325 (acnA, PQ455_16050), as in step 2 of module M00009.
3) cis-Aconitate => Isocitrate. Reaction R01900 (acnA, PQ455_16050), as in step 2 of module M00009.
4) Isocitrate => Glyoxylate. Isocitrate <=> Succinate + Glyoxylate (R00479, EC 4.1.3.1). Catalysed by isocitrate/methylisocitrate lyase: PQ455_05725.
5) Acetyl-CoA + Glyoxylate <=> (S)-Malate. (S)-Malate + CoA <=> Acetyl-CoA + H2O + Glyoxylate (R00472, EC 2.3.3.9). Catalysed by malate synthase: PQ455_06170.
6) (S)-Malate <=> Oxaloacetate. Reaction R00342 (mdh), as in step 10 of module M00009.

Entner-Doudoroff pathway, glucose-6P => glyceraldehyde-3P + pyruvate (module M00008, complete in this genome):
1) beta-D-Glucose 6-phosphate => D-Glucono-1,5-lactone 6-phosphate. beta-D-Glucose 6-phosphate + NADP+ <=> D-Glucono-1,5-lactone 6-phosphate + NADPH + H+ (R02736, EC 1.1.1.363, 1.1.1.49). Catalysed by glucose-6-phosphate 1-dehydrogenase: zwf (PQ455_12355).
2) D-Glucono-1,5-lactone 6-phosphate => 6-Phospho-D-gluconate. D-Glucono-1,5-lactone 6-phosphate + H2O <=> 6-Phospho-D-gluconate (R02035, EC 3.1.1.31). Catalysed by 6-phosphogluconolactonase: PQ455_05790, pgl (PQ455_12360).
3) 6-Phospho-D-gluconate => 2-Dehydro-3-deoxy-6-phospho-D-gluconate. 6-Phospho-D-gluconate <=> 2-Dehydro-3-deoxy-6-phospho-D-gluconate + H2O (R02036, EC 4.2.1.12). Catalysed by phosphogluconate dehydratase: edd (PQ455_12365).
4) 2-Dehydro-3-deoxy-6-phospho-D-gluconate <=> D-Glyceraldehyde 3-phosphate + Pyruvate (R05605, EC 4.1.2.14). Catalysed by 2-dehydro-3-deoxyphosphogluconate aldolase / (4S)-4-hydroxy-2-oxoglutarate aldolase: eda (PQ455_05880).

Glycine cleavage system (module M00621, complete in this genome):
1) Glycine + Lipoylprotein <=> [Protein]-S8-aminomethyldihydrolipoyllysine + CO2 (R03425, EC 1.4.4.2). Catalysed by glycine cleavage system P protein (glycine dehydrogenase) subunit 1: gcvPA (PQ455_09265); glycine cleavage system P protein (glycine dehydrogenase) subunit 2: gcvPB (PQ455_09260).
2) [Protein]-S8-aminomethyldihydrolipoyllysine + Tetrahydrofolate <=> Dihydrolipoylprotein + 5,10-Methylenetetrahydrofolate + Ammonia (R04125, EC 2.1.2.10). Catalysed by glycine cleavage system T protein (aminomethyltransferase): gcvT (PQ455_09275).
3) Dihydrolipoylprotein => Lipoylprotein. Dihydrolipoylprotein + NAD+ <=> Lipoylprotein + NADH + H+ (R03815, EC 1.8.1.4). Catalysed by dihydrolipoyl dehydrogenase: lpdA.
4) From the substrate of step 2: Glycine + Tetrahydrofolate => Ammonia + 5,10-Methylenetetrahydrofolate. Glycine + Tetrahydrofolate + NAD+ <=> 5,10-Methylenetetrahydrofolate + Ammonia + CO2 + NADH + H+ (R01221, EC 1.4.1.27). Catalysed by glycine cleavage system P protein (glycine dehydrogenase) subunit 1: gcvPA; glycine cleavage system P protein (glycine dehydrogenase) subunit 2: gcvPB; dihydrolipoyl dehydrogenase: lpdA; glycine cleavage system T protein (aminomethyltransferase): gcvT; glycine cleavage system H protein: gcvH (PQ455_09270).

Serine biosynthesis, glycerate-3P => serine (module M00020, complete in this genome):
1) 3-Phospho-D-glycerate => 3-Phosphonooxypyruvate. 3-Phospho-D-glycerate + NAD+ <=> 3-Phosphonooxypyruvate + NADH + H+ (R01513, EC 1.1.1.95). Catalysed by D-3-phosphoglycerate dehydrogenase / 2-oxoglutarate reductase: serA (PQ455_06940).
2) 3-Phosphonooxypyruvate => O-Phospho-L-serine. O-Phospho-L-serine + 2-Oxoglutarate <=> 3-Phosphonooxypyruvate + L-Glutamate (R04173, EC 2.6.1.52). Catalysed by phosphoserine aminotransferase: PQ455_06935.
3) O-Phospho-L-serine => L-Serine. O-Phospho-L-serine + H2O <=> L-Serine + Orthophosphate (R00582, EC 3.1.3.3). Catalysed by phosphoserine phosphatase: serB (PQ455_14975).

Propanoyl-CoA metabolism, propanoyl-CoA => succinyl-CoA (module M00741, complete in this genome):
1) Propanoyl-CoA => (S)-Methylmalonyl-CoA. ATP + Propanoyl-CoA + HCO3- <=> ADP + Orthophosphate + (S)-Methylmalonyl-CoA (R01859, EC 6.4.1.3). Catalysed by propionyl-CoA carboxylase alpha subunit: PQ455_01285; propionyl-CoA carboxylase beta subunit: PQ455_01310.
2) (S)-Methylmalonyl-CoA => (R)-Methylmalonyl-CoA. (R)-Methylmalonyl-CoA <=> (S)-Methylmalonyl-CoA (R02765, EC 5.1.99.1). Catalysed by methylmalonyl-CoA/ethylmalonyl-CoA epimerase: mce (PQ455_01300).
3) (R)-Methylmalonyl-CoA <=> Succinyl-CoA (R00833, EC 5.4.99.2). Catalysed by methylmalonyl-CoA mutase: scpA (PQ455_01295).

Cysteine biosynthesis, serine => cysteine (module M00021, complete in this genome):
1) L-Serine => O-Acetyl-L-serine. L-Serine + Acetyl-CoA <=> O-Acetyl-L-serine + CoA (R00586, EC 2.3.1.30). Catalysed by serine O-acetyltransferase: PQ455_05655, PQ455_09435.
2) O-Acetyl-L-serine + Hydrogen sulfide => L-Cysteine. O-Acetyl-L-serine + Hydrogen sulfide <=> L-Cysteine + Acetate (R00897, EC 2.5.1.47). Catalysed by cysteine synthase: cysK (PQ455_05050), PQ455_13885.

CAM (Crassulacean acid metabolism), light (module M00169, complete in this genome):
1) (S)-Malate <=> Pyruvate + CO2. (S)-Malate + NADP+ <=> Pyruvate + CO2 + NADPH + H+ (R00216, EC 1.1.1.40). Catalysed by malate dehydrogenase (oxaloacetate-decarboxylating)(NADP+): PQ455_06180, PQ455_17170.
2) Pyruvate => Phosphoenolpyruvate. ATP + Pyruvate + Orthophosphate <=> AMP + Phosphoenolpyruvate + Diphosphate (R00206, EC 2.7.9.1). Catalysed by pyruvate, orthophosphate dikinase: ppdK (PQ455_08455).

Reductive pentose phosphate cycle (Calvin cycle) (module M00165, partly present):
1) CO2 + D-Ribulose 1,5-bisphosphate => 3-Phospho-D-glycerate. Reaction R00024. No gene is listed for this step.
2) 3-Phospho-D-glycerate <=> 3-Phospho-D-glyceroyl phosphate. Reaction R01512 (PQ455_06250), as in step 7 of module M00001.
3) 3-Phospho-D-glyceroyl phosphate <=> D-Glyceraldehyde 3-phosphate. Reaction R01061 (gap), as in step 6 of module M00001.
4) D-Glyceraldehyde 3-phosphate <=> Glycerone phosphate. Reaction R01015 (tpiA), as in step 5 of module M00001.
5) D-Glyceraldehyde 3-phosphate + Glycerone phosphate <=> D-Fructose 1,6-bisphosphate. Reaction R01068 (PQ455_06260), as in step 4 of module M00001.
6) D-Fructose 1,6-bisphosphate => D-Fructose 6-phosphate. D-Fructose 1,6-bisphosphate + H2O <=> D-Fructose 6-phosphate + Orthophosphate (R00762, EC 3.1.3.11). Catalysed by fructose-1,6-bisphosphatase II / sedoheptulose-1,7-bisphosphatase: glpX (PQ455_17835).
7) D-Fructose 6-phosphate + D-Glyceraldehyde 3-phosphate <=> D-Erythrose 4-phosphate + D-Xylulose 5-phosphate. Reaction R01067 (tkt), as in step 1 of module M00007.
8) D-Erythrose 4-phosphate + Glycerone phosphate => Sedoheptulose 1,7-bisphosphate. Sedoheptulose 1,7-bisphosphate <=> Glycerone phosphate + D-Erythrose 4-phosphate (R01829, EC 4.1.2.13). Catalysed by fructose-bisphosphate aldolase, class I: PQ455_06260.
9) From the product of step 7: D-Erythrose 4-phosphate + D-Fructose 6-phosphate <=> Sedoheptulose 7-phosphate + D-Glyceraldehyde 3-phosphate. Reaction R08575 (fsa), as in step 2 of module M00007.
10) From the product of step 8: Sedoheptulose 1,7-bisphosphate => Sedoheptulose 7-phosphate. Sedoheptulose 1,7-bisphosphate + H2O <=> Sedoheptulose 7-phosphate + Orthophosphate (R01845, EC 3.1.3.11, 3.1.3.37). Catalysed by fructose-1,6-bisphosphatase II / sedoheptulose-1,7-bisphosphatase: glpX.
11) Sedoheptulose 7-phosphate + D-Glyceraldehyde 3-phosphate <=> D-Ribose 5-phosphate + D-Xylulose 5-phosphate. Reaction R01641 (tkt), as in step 3 of module M00007.
12) D-Ribose 5-phosphate <=> D-Ribulose 5-phosphate. Reaction R01056 (rpiB), as in step 5 of module M00007.
13) From the product of step 11: D-Xylulose 5-phosphate <=> D-Ribulose 5-phosphate. Reaction R01529 (rpe), as in step 4 of module M00007.
14) D-Ribulose 5-phosphate => D-Ribulose 1,5-bisphosphate. Reaction R01523. No gene is listed for this step.

Formaldehyde assimilation, serine pathway (module M00346, partly present):
1) Glycine => L-Serine. 5,10-Methylenetetrahydrofolate + Glycine + H2O <=> Tetrahydrofolate + L-Serine (R00945, EC 2.1.2.1). Catalysed by glycine hydroxymethyltransferase: PQ455_05710.
2) L-Serine => Hydroxypyruvate. Reaction R00588. No gene is listed for this step.
3) Hydroxypyruvate => D-Glycerate. Reaction R01388. No gene is listed for this step.
4) D-Glycerate => 2-Phospho-D-glycerate. D-Glycerate + ATP <=> 2-Phospho-D-glycerate + ADP (R08572, EC 2.7.1.165). Catalysed by glycerate 2-kinase: PQ455_02645, PQ455_02690.
5) 2-Phospho-D-glycerate <=> Phosphoenolpyruvate. Reaction R00658 (eno), as in step 9 of module M00001.
6) Phosphoenolpyruvate => Oxaloacetate. Orthophosphate + Oxaloacetate <=> H2O + Phosphoenolpyruvate + CO2 (R00345, EC 4.1.1.31). Catalysed by phosphoenolpyruvate carboxylase: ppc (PQ455_18220).
7) Oxaloacetate <=> (S)-Malate. Reaction R00342 (mdh), as in step 10 of module M00009.
8) (S)-Malate => L-Malyl-CoA. Reaction R01256. No gene is listed for this step.
9) L-Malyl-CoA <=> Glyoxylate. Reaction R00473. No gene is listed for this step.
10) Glyoxylate => Glycine. Reaction R00588. No gene is listed for this step.

Further reactions:
  Acetyl-CoA => Malonyl-CoA. ATP + Acetyl-CoA + HCO3- <=> ADP + Orthophosphate + Malonyl-CoA (R00742, EC 6.4.1.2). Catalysed by acetyl-CoA carboxylase, biotin carboxylase subunit: accC (PQ455_09885); acetyl-CoA carboxylase carboxyl transferase subunit alpha: PQ455_11495; acetyl-CoA carboxylase carboxyl transferase subunit beta: accD (PQ455_08755); acetyl-CoA carboxylase biotin carboxyl carrier protein: accB (PQ455_09880).
  3-Methylfumaryl-CoA => (3S)-Citramalyl-CoA. 3-Methylfumaryl-CoA + H2O <=> (3S)-Citramalyl-CoA (R09282, EC 4.2.1.153). Catalysed by 3-methylfumaryl-CoA hydratase: PQ455_08165.
  (S)-3-Hydroxybutanoyl-CoA <=> Acetoacetyl-CoA. (S)-3-Hydroxybutanoyl-CoA + NAD+ <=> Acetoacetyl-CoA + NADH + H+ (R01975, EC 1.1.1.35). Catalysed by 3-hydroxyacyl-CoA dehydrogenase: PQ455_08900.
  Acetoacetyl-CoA <=> Acetyl-CoA. 2 Acetyl-CoA <=> CoA + Acetoacetyl-CoA (R00238, EC 2.3.1.16, 2.3.1.9). Catalysed by acetyl-CoA C-acetyltransferase: PQ455_10815, PQ455_10960, PQ455_18665, PQ455_18675.
  Acetoacetyl-CoA <=> (R)-3-Hydroxybutanoyl-CoA. (R)-3-Hydroxybutanoyl-CoA + NADP+ <=> Acetoacetyl-CoA + NADPH + H+ (R01977, EC 1.1.1.36). Catalysed by acetoacetyl-CoA reductase: phbB (PQ455_03300).
  (2S)-Ethylmalonyl-CoA <=> (2R)-Ethylmalonyl-CoA (R09979, EC 5.1.99.1). Catalysed by methylmalonyl-CoA/ethylmalonyl-CoA epimerase: mce.
  Hydrogen peroxide => Oxygen. 2 Hydrogen peroxide <=> Oxygen + 2 H2O (R00009, EC 1.11.1.6). Catalysed by catalase: PQ455_04280, PQ455_13315.
  beta-D-Glucose 6-phosphate => D-Glucono-1,5-lactone 6-phosphate. beta-D-Glucose 6-phosphate + NAD+ <=> D-Glucono-1,5-lactone 6-phosphate + NADH + H+ (R10907, EC 1.1.1.363). Catalysed by glucose-6-phosphate 1-dehydrogenase: zwf.
  Acetate => Acetyl-CoA. ATP + Acetate + CoA <=> AMP + Diphosphate + Acetyl-CoA (R00235, EC 6.2.1.1). Catalysed by acetyl-CoA synthetase: acs (PQ455_08660), acs (PQ455_16560), PQ455_18120.
  Formate + Tetrahydrofolate => 10-Formyltetrahydrofolate. Tetrahydrofolate + Formate + ATP <=> ADP + Orthophosphate + 10-Formyltetrahydrofolate (R00943, EC 6.3.4.3). Catalysed by formate--tetrahydrofolate ligase: PQ455_05980.
  10-Formyltetrahydrofolate => 5,10-Methenyltetrahydrofolate. 5,10-Methenyltetrahydrofolate + H2O <=> 10-Formyltetrahydrofolate + H+ (R01655, EC 3.5.4.9). Catalysed by methylenetetrahydrofolate dehydrogenase (NADP+) / methenyltetrahydrofolate cyclohydrolase: folD (PQ455_17620).
  5,10-Methenyltetrahydrofolate => 5,10-Methylenetetrahydrofolate. 5,10-Methylenetetrahydrofolate + NADP+ <=> 5,10-Methenyltetrahydrofolate + NADPH (R01220, EC 1.5.1.5). Catalysed by methylenetetrahydrofolate dehydrogenase (NADP+) / methenyltetrahydrofolate cyclohydrolase: folD.
  5,10-Methylenetetrahydrofolate => 5-Methyltetrahydrofolate. 5-Methyltetrahydrofolate + NAD+ <=> 5,10-Methylenetetrahydrofolate + NADH + H+ (R07168, EC 1.5.1.54). Catalysed by methylenetetrahydrofolate reductase (NADH): metF (PQ455_03145).
  3-Oxopropanoate => Acetyl-CoA. 3-Oxopropanoate + CoA + NAD+ <=> Acetyl-CoA + CO2 + NADH + H+ (R00705, EC 1.2.1.18, 1.2.1.27). Catalysed by malonate-semialdehyde dehydrogenase (acetylating) / methylmalonate-semialdehyde dehydrogenase: PQ455_14555.
  3-Oxopropanoate => Acetyl-CoA. 3-Oxopropanoate + CoA + NADP+ <=> Acetyl-CoA + CO2 + NADPH + H+ (R00706, EC 1.2.1.18). Catalysed by malonate-semialdehyde dehydrogenase (acetylating) / methylmalonate-semialdehyde dehydrogenase: PQ455_14555.
  2-Dehydro-3-deoxy-D-gluconate => 2-Dehydro-3-deoxy-6-phospho-D-gluconate. ATP + 2-Dehydro-3-deoxy-D-gluconate <=> ADP + 2-Dehydro-3-deoxy-6-phospho-D-gluconate (R01541, EC 2.7.1.45). Catalysed by 2-dehydro-3-deoxygluconokinase: PQ455_05855.
  Oxaloacetate => Phosphoenolpyruvate. ATP + Oxaloacetate <=> ADP + Phosphoenolpyruvate + CO2 (R00341, EC 4.1.1.49). Catalysed by phosphoenolpyruvate carboxykinase (ATP): PQ455_09820.
  D-Ribose 5-phosphate <=> 5-Phospho-alpha-D-ribose 1-diphosphate. ATP + D-Ribose 5-phosphate <=> AMP + 5-Phospho-alpha-D-ribose 1-diphosphate (R01049, EC 2.7.6.1). Catalysed by ribose-phosphate pyrophosphokinase: PQ455_15295.
  (Z)-But-2-ene-1,2,3-tricarboxylate <=> (2S,3R)-3-Hydroxybutane-1,2,3-tricarboxylate. (2S,3R)-3-Hydroxybutane-1,2,3-tricarboxylate <=> (Z)-But-2-ene-1,2,3-tricarboxylate + H2O (R04425, EC 4.2.1.99). Catalysed by aconitate hydratase 2 / 2-methylisocitrate dehydratase: PQ455_16050; aconitate hydratase A / 2-methylisocitrate dehydratase: acnA.
  Pyruvate => Acetyl-CoA. Pyruvate + CoA + NAD+ <=> Acetyl-CoA + CO2 + NADH + H+ (R00209, EC 1.2.1.104). Catalysed by pyruvate dehydrogenase E1 component subunit alpha: pdhA (PQ455_18520); pyruvate dehydrogenase E1 component subunit beta: PQ455_18515; pyruvate dehydrogenase E1 component: PQ455_04720; dihydrolipoyl dehydrogenase: lpdA; pyruvate dehydrogenase E2 component (dihydrolipoyllysine-residue acetyltransferase): PQ455_04725, PQ455_15225, PQ455_15570.
  (S)-3-Hydroxybutanoyl-CoA <=> Acetoacetyl-CoA. (S)-3-Hydroxybutanoyl-CoA + NADP+ <=> Acetoacetyl-CoA + NADPH + H+ (R01976, EC 1.1.1.157). Catalysed by 3-hydroxybutyryl-CoA dehydrogenase: PQ455_12505.
  2-Oxoglutarate => Succinyl-CoA. 2-Oxoglutarate + CoA + NAD+ <=> Succinyl-CoA + CO2 + NADH + H+ (R08549, EC 1.2.1.105). Catalysed by 2-oxoglutarate dehydrogenase E1 component: PQ455_02275; dihydrolipoyl dehydrogenase: lpdA; 2-oxoglutarate dehydrogenase E2 component (dihydrolipoamide succinyltransferase): odhB, PQ455_04480, PQ455_11410.
  alpha-D-Glucose 6-phosphate <=> beta-D-Fructose 6-phosphate (R02740, EC 5.3.1.9). Catalysed by glucose-6-phosphate isomerase: pgi.
  L-Serine => Ammonia + Pyruvate. L-Serine <=> Pyruvate + Ammonia (R00220, EC 4.3.1.17, 4.3.1.19). Catalysed by L-serine dehydratase: PQ455_17660; threonine dehydratase: PQ455_16345, PQ455_18180.
  Formaldehyde => Formate. S-Formylglutathione + H2O <=> Formate + Glutathione (R00527, EC 3.1.2.12). Catalysed by S-formylglutathione hydrolase: fghA (PQ455_06680).
  Formaldehyde => Formate. Formaldehyde + NAD+ + H2O <=> Formate + NADH + H+ (R00604, EC 1.2.1.46). Catalysed by glutathione-independent formaldehyde dehydrogenase: PQ455_19315.
  Formaldehyde => Formate. S-(Hydroxymethyl)glutathione + NAD+ <=> S-Formylglutathione + NADH + H+ (R06983, EC 1.1.1.284). Catalysed by S-(hydroxymethyl)glutathione dehydrogenase / alcohol dehydrogenase: PQ455_06670, PQ455_19300.
  D-Glucono-1,5-lactone => D-Gluconic acid. D-Glucono-1,5-lactone + H2O <=> D-Gluconic acid (R01519, EC 3.1.1.17). Catalysed by gluconolactonase: PQ455_08175.

Modules complete in this genome:
  Serine biosynthesis, glycerate-3P => serine (M00020)
  Cysteine biosynthesis, serine => cysteine (M00021)
  Citrate cycle, first carbon oxidation, oxaloacetate => 2-oxoglutarate (M00010)
  Citrate cycle, second carbon oxidation, 2-oxoglutarate => oxaloacetate (M00011)
  Glyoxylate cycle (M00012)
  Glycolysis, core module involving three-carbon compounds (M00002)
  PRPP biosynthesis, ribose-5P => PRPP (M00005)
  Glycolysis (Embden-Meyerhof pathway), glucose => pyruvate (M00001)
  Pentose phosphate pathway, non-oxidative phase, fructose-6P => ribose-5P (M00007)
  Entner-Doudoroff pathway, glucose-6P => glyceraldehyde-3P + pyruvate (M00008)
  Citrate cycle (TCA cycle, Krebs cycle) (M00009)
  Propanoyl-CoA metabolism, propanoyl-CoA => succinyl-CoA (M00741)
  Glycine cleavage system (M00621)
  CAM (Crassulacean acid metabolism), dark (M00168)
  Pyruvate oxidation, pyruvate => acetyl-CoA (M00307)
  CAM (Crassulacean acid metabolism), light (M00169)
